A_shahii (behzadk/ParaGEM): Purine and Pyrimidine Biosynthesis
Organism: an organism or community that the file does not name
20 reactions and 18 genes.
The model file names no subsystems; reactions are grouped by the subsystem or pathway that their identifiers have in BiGG, VMH, KEGG or MetaCyc, so a group may be only a fragment of its pathway.

1. Adenylosuccinate synthase, EC 6.3.4.4
   L-Aspartate + GTP + IMP => N6-(1,2-Dicarboxyethyl)-AMP + GDP + 2 H+ + Phosphate  (cytosol)
   Genes: CBK62980_1

2. Adenylsuccinate lyase, EC 4.3.2.2
   N6-(1,2-Dicarboxyethyl)-AMP <=> AMP + Fumarate  (cytosol)
   Genes: CBK64637_1

3. Adenylosuccinate lyase, EC 4.3.2.2
   (S)-2-[5-Amino-1-(5-phospho-D-ribosyl)imidazole-4-carboxamido]succinate <=> 5-Amino-1-(5-Phospho-D-ribosyl)imidazole-4-carboxamide + Fumarate  (cytosol)
   Genes: CBK64637_1

4. Phosphoribosylaminoimidazole carboxylase, EC 6.3.4.18
   5-amino-1-(5-phospho-D-ribosyl)imidazole + ATP + Bicarbonate => 5-phosphoribosyl-5-carboxyaminoimidazole + ADP + H+ + Phosphate  (cytosol)
   Genes: CBK65168_1

5. Phosphoribosylaminoimidazole carboxylase (mutase rxn), EC 5.4.99.18
   5-amino-1-(5-phospho-D-ribosyl)imidazole-4-carboxylate <=> 5-phosphoribosyl-5-carboxyaminoimidazole  (cytosol)
   Genes: CBK65169_1

6. Aspartate carbamoyltransferase, EC 2.1.3.2
   L-Aspartate + Carbamoyl phosphate => N-Carbamoyl-L-aspartate + H+ + Phosphate  (cytosol)

7. Dihydroorotase, EC 3.5.2.3
   (S)-Dihydroorotate + H2O <=> N-Carbamoyl-L-aspartate + H+  (cytosol)
   Genes: CBK65179_1

8. CTP synthase (glutamine), EC 6.3.4.2
   ATP + L-Glutamine + H2O + UTP => ADP + CTP + L-Glutamate + 2 H+ + Phosphate  (cytosol)
   Genes: CBK63868_1

9. Dihydoorotic acid dehydrogenase  irreversible, EC 1.3.99.11
   (S)-Dihydroorotate + O2 => Hydrogen peroxide + Orotate  (cytosol)
   Genes: CBK65175_1 and CBK65176_1

10. Orotate phosphoribosyltransferase, EC 2.4.2.10
   Orotidine 5'-phosphate + Diphosphate <=> Orotate + 5-Phospho-alpha-D-ribose 1-diphosphate  (cytosol)
   Genes: CBK65171_1

11. Glutamine phosphoribosyldiphosphate amidotransferase, EC 2.4.2.14
   L-Glutamine + H2O + 5-Phospho-alpha-D-ribose 1-diphosphate => L-Glutamate + Diphosphate + 5-Phospho-beta-D-ribosylamine  (cytosol)
   Genes: CBK65164_1

12. Phosphoribosylglycinamide synthase, EC 6.3.4.13
   ATP + Glycine + 5-Phospho-beta-D-ribosylamine <=> ADP + N1-(5-Phospho-D-ribosyl)glycinamide + H+ + Phosphate  (cytosol)
   Genes: CBK65161_1

13. Phosphoribosylglycinamide formyltransferase, EC 2.1.2.2
   10-Formyltetrahydrofolate + N1-(5-Phospho-D-ribosyl)glycinamide <=> N2-Formyl-N1-(5-phospho-D-ribosyl)glycinamide + H+ + 5,6,7,8-Tetrahydrofolate  (cytosol)
   Genes: CBK63125_1 or CBK65162_1

14. Phosphoribosylformylglycinamidine synthase, EC 6.3.5.3
   ATP + N2-Formyl-N1-(5-phospho-D-ribosyl)glycinamide + L-Glutamine + H2O => ADP + 2-(Formamido)-N1-(5-phospho-D-ribosyl)acetamidine + L-Glutamate + H+ + Phosphate  (cytosol)
   Genes: CBK65167_1

15. GAR transformylase-T, EC 2.1.2.-
   ATP + Formate + N1-(5-Phospho-D-ribosyl)glycinamide => ADP + N2-Formyl-N1-(5-phospho-D-ribosyl)glycinamide + H+ + Phosphate  (cytosol)
   Genes: CBK63125_1

16. IMP dehydrogenase, EC 1.1.1.205
   H2O + IMP + Nicotinamide adenine dinucleotide => H+ + Nicotinamide adenine dinucleotide - reduced + Xanthosine 5'-phosphate  (cytosol)
   Genes: CBK63657_1

17. GMP synthase, EC 6.3.5.2
   ATP + Ammonium + Xanthosine 5'-phosphate => AMP + GMP + 2 H+ + Diphosphate  (cytosol)
   Genes: CBK63659_1

18. GMP synthase, EC 6.3.5.2
   ATP + L-Glutamine + H2O + Xanthosine 5'-phosphate => AMP + L-Glutamate + GMP + 2 H+ + Diphosphate  (cytosol)
   Genes: CBK63659_1

19. Orotidine-5'-phosphate decarboxylase, EC 4.1.1.23
   H+ + Orotidine 5'-phosphate => CO2 + UMP  (cytosol)
   Genes: CBK65174_1

20. Phosphoribosylaminoimidazolesuccinocarboxamide synthase, EC 6.3.2.6
   5-amino-1-(5-phospho-D-ribosyl)imidazole-4-carboxylate + L-Aspartate + ATP => (S)-2-[5-Amino-1-(5-phospho-D-ribosyl)imidazole-4-carboxamido]succinate + ADP + H+ + Phosphate  (cytosol)
   Genes: CBK65165_1